(aminomethyl)phosphonate degradation in an organism or community that the file does not name
Subsystem of R_gnavus (DriesClose/Validation-PaRMMoSaHN), a genome-scale metabolic model of an organism or community that the file does not name. It holds 6 reactions and 2 genes.

- H2O + PPi => 2 Phosphate + H+ in the cytosol. diphosphate phosphohydrolase (EC 3.6.1.1), encoded by BPNJPA_09725.
- H2O + Triphosphate => PPi + Phosphate + H+ in the cytosol. Triphosphate phosphohydrolase (EC 3.6.1.1), encoded by BPNJPA_09725.
- PRPP + Adenine => PPi + H+ + AMP in the cytosol. AMP:diphosphate phospho-D-ribosyltransferase (EC 2.4.2.8), encoded by BPNJPA_02935.
- PRPP + Guanine => PPi + H+ + GMP in the cytosol. GMP:diphosphate 5-phospho-alpha-D-ribosyltransferase (EC 2.4.2.22), encoded by BPNJPA_02935.
- PRPP + 5-Amino-4-imidazolecarboxyamide => PPi + H+ + AICAR in the cytosol. 1-(5'-Phosphoribosyl)-5-amino-4-imidazolecarboxamide:pyrophosphate phosphoribosyltransferase (EC 2.4.2.7), no gene assigned.
- PPi + H+ + AICAR <=> PRPP + C04051 in the cytosol. adenine phosphoribosyltransferase (EC 2.4.2.7), no gene assigned.

Genes: BPNJPA_09725, BPNJPA_02935